One subsystem of ModelinRefCondition_gdp_c (bgoli/cbmpy-dev), a genome-scale metabolic model of an organism or community that the file does not name: 23 reactions.
The model file names no subsystems; reactions are grouped by the subsystem or pathway that their identifiers have in BiGG, VMH, KEGG or MetaCyc, so a group may be only a fragment of its pathway.

- L-Glutamate [periplasm] + Sodium [periplasm] -> L-Glutamate [cytosol] + Sodium [cytosol]. Na+/glutamate symport (periplasm), no gene assigned.
- H2 [periplasm] <-> H2 [cytosol]. hydrogen transport, no gene assigned.
- H+ [periplasm] + Mn2+ [periplasm] -> H+ [cytosol] + Mn2+ [cytosol]. manganese (Mn+2) transport in via proton symport (periplasm), no gene assigned.
- ATP [cytosol] + H2O [cytosol] + Bicarbonate [periplasm] -> ADP [cytosol] + H+ [cytosol] + Bicarbonate [cytosol] + Phosphate [cytosol]. Bicarbonate transport via ABC system (periplasm), no gene assigned.
- Sodium [periplasm] + Bicarbonate [periplasm] -> Bicarbonate [cytosol] + Sodium [cytosol]. Bicarbonate transport (Na/HCO3 cotransport periplasme), no gene assigned.
- ATP [cytosol] + H2O [cytosol] + L-Histidine [periplasm] -> ADP [cytosol] + H+ [cytosol] + Phosphate [cytosol] + L-Histidine [cytosol]. L-histidine transport via ABC system (periplasm) (EC 3.6.3.21), no gene assigned.
- H+ [periplasm] + Putrescine [periplasm] -> H+ [cytosol] + Putrescine [cytosol]. putrescine transport in via proton symport, no gene assigned.
- ATP [cytosol] + H2O [cytosol] + L-Proline [periplasm] -> ADP [cytosol] + H+ [cytosol] + Phosphate [cytosol] + L-Proline [cytosol]. L-proline transport via ABC system (periplasm), no gene assigned.
- H+ [periplasm] + Acetate [periplasm] <-> H+ [cytosol] + Acetate [cytosol]. acetate reversible transport via proton symport (periplasm), no gene assigned.
- ATP [cytosol] + H2O [cytosol] + L-Alanine [periplasm] -> ADP [cytosol] + H+ [cytosol] + Phosphate [cytosol] + L-Alanine [cytosol]. L-alanine transport via ABC system (periplasm), no gene assigned.
- H+ [periplasm] + D-Glucose [periplasm] <-> D-Glucose [cytosol] + H+ [cytosol]. D-glucose transport in via proton symport (periplasm), no gene assigned.
- ATP [cytosol] + H2O [cytosol] + Putrescine [periplasm] -> ADP [cytosol] + H+ [cytosol] + Phosphate [cytosol] + Putrescine [cytosol]. putrescine transport via ABC system (periplasm) (EC 3.6.3.31), no gene assigned.
- ATP [cytosol] + H2O [cytosol] + L-Leucine [periplasm] -> ADP [cytosol] + H+ [cytosol] + Phosphate [cytosol] + L-Leucine [cytosol]. L-leucine transport via ABC system (periplasm), no gene assigned.
- CO2 [cytosol] -> CO2 [periplasm]. CO2 transport via diffusion ( cytosol to periplasm ), no gene assigned.
- ATP [cytosol] + H2O [cytosol] + L-Arginine [periplasm] -> ADP [cytosol] + H+ [cytosol] + Phosphate [cytosol] + L-Arginine [cytosol]. L-arginine transport via ABC system (periplasm) (EC 3.6.3.21), no gene assigned.
- Carbon monoxide [periplasm] <-> Carbon monoxide [cytosol]. co transport via diffusion (periplasm to cytosol), no gene assigned.
- ATP [cytosol] + H2O [cytosol] + L-Lysine [periplasm] -> ADP [cytosol] + H+ [cytosol] + Phosphate [cytosol] + L-Lysine [cytosol]. L-lysine transport via ABC system (periplasm) (EC 3.6.3.21), no gene assigned.
- ATP [cytosol] + H2O [cytosol] + Calcium [periplasm] -> ADP [cytosol] + H+ [cytosol] + Phosphate [cytosol] + Calcium [cytosol]. calcium transport via ABC system (periplasm) (EC 3.6.3, 3.6.3.8), no gene assigned.
- ATP [cytosol] + H2O [cytosol] + Nitrate [periplasm] -> ADP [cytosol] + H+ [cytosol] + Phosphate [cytosol] + Nitrate [cytosol]. Nitrate transport via ABC system (periplasm) (EC 3.6.3.26), no gene assigned.
- ATP [cytosol] + H2O [cytosol] + Spermidine [periplasm] -> ADP [cytosol] + H+ [cytosol] + Phosphate [cytosol] + Spermidine [cytosol]. spermidine transport via ABC system (periplasm) (EC 3.6.3.31), no gene assigned.
- H2O [periplasm] <-> H2O [cytosol]. H2O transport via diffusion (periplasm), no gene assigned.
- ATP [cytosol] + H2O [cytosol] + L-Glutamine [periplasm] -> ADP [cytosol] + H+ [cytosol] + Phosphate [cytosol] + L-Glutamine [cytosol]. L-glutamine transport via ABC system (periplasm) (EC 3.6.3.21), no gene assigned.
- H+ [periplasm] + Cyanate [periplasm] -> H+ [cytosol] + Cyanate [cytosol]. Cyanate transport via proton symport (periplasm), no gene assigned.

Subsystem: Transport, Inner Membrane